Nucleotide salvage pathway in Escherichia coli 180600
Subsystem of AGORA2 Escherichia coli 180600, a genome-scale metabolic model of Escherichia coli 180600, version 2.01. It holds 4 reactions and 6 genes.

1. Adenine Phosphoribosyltransferase, EC 2.4.2.7, 2.4.2.8
   Adenine + 5-Phospho-alpha-D-ribose 1-diphosphate -> AMP + Diphosphate  (cytosol)
   Genes: EC180600_RS04090 or WP_000127356.1

2. Guanine Phosphoribosyltransferase, EC 2.4.2.22, 2.4.2.7, 2.4.2.8
   Guanine + 5-Phospho-alpha-D-ribose 1-diphosphate -> GMP + Diphosphate  (cytosol)
   Genes: EC180600_RS02495 or EC180600_RS03080

3. Hypoxanthine Phosphoribosyltransferase (Hypoxanthine), EC 2.4.2.8
   Hypoxanthine + 5-Phospho-alpha-D-ribose 1-diphosphate -> IMP + Diphosphate  (cytosol)
   Genes: EC180600_RS02495

4. uracil phosphoribosyltransferase, EC 2.4.2.9
   5-Phospho-alpha-D-ribose 1-diphosphate + uracil -> Diphosphate + UMP  (cytosol)
   Genes: (EC180600_RS14980 or WP_001295473.1) and unknown gene

Genes: EC180600_RS04090, WP_000127356.1, EC180600_RS02495, EC180600_RS03080, EC180600_RS14980, WP_001295473.1